Pathway: Carbon metabolism - Pectobacterium parmentieri RNS 08-42-1A
KEGG pathway ppar01200
Organism: Pectobacterium parmentieri RNS 08-42-1A (Prokaryotes > Bacteria > Enterobacteria > Pectobacterium)
The steps and any description are KEGG's general ones. This genome's genes are matched to them by orthology.
Class: Pathway map

[Pentose phosphate pathway (Pentose phosphate cycle) (module M00004, complete in this genome)]
1) beta-D-Glucose 6-phosphate => D-Glucono-1,5-lactone 6-phosphate. beta-D-Glucose 6-phosphate + NADP+ <=> D-Glucono-1,5-lactone 6-phosphate + NADPH + H+ (R02736, EC 1.1.1.363, 1.1.1.49). Catalysed by glucose-6-phosphate 1-dehydrogenase: A8F97_08285. Alternatively: beta-D-Glucose 6-phosphate + NAD+ <=> D-Glucono-1,5-lactone 6-phosphate + NADH + H+ (R10907, EC 1.1.1.363). Catalysed by glucose-6-phosphate 1-dehydrogenase: A8F97_08285.
2) D-Glucono-1,5-lactone 6-phosphate => 6-Phospho-D-gluconate. D-Glucono-1,5-lactone 6-phosphate + H2O <=> 6-Phospho-D-gluconate (R02035, EC 3.1.1.31). Catalysed by 6-phosphogluconolactonase: A8F97_01220, A8F97_03440.
3) 6-Phospho-D-gluconate => D-Ribulose 5-phosphate. 6-Phospho-D-gluconate + NADP+ <=> D-Ribulose 5-phosphate + CO2 + NADPH + H+ (R01528, EC 1.1.1.44). Catalysed by 6-phosphogluconate dehydrogenase: A8F97_03595. Alternatively: 6-Phospho-D-gluconate + NAD+ <=> D-Ribulose 5-phosphate + CO2 + NADH + H+ (R10221, EC 1.1.1.343). Catalysed by 6-phosphogluconate dehydrogenase: A8F97_03595.
4) D-Ribulose 5-phosphate <=> D-Xylulose 5-phosphate (R01529, EC 5.1.3.1). Catalysed by ribulose-phosphate 3-epimerase: A8F97_21195.
5) From the product of step 3: D-Ribulose 5-phosphate <=> D-Ribose 5-phosphate. D-Ribose 5-phosphate <=> D-Ribulose 5-phosphate (R01056, EC 5.3.1.6). Catalysed by ribose 5-phosphate isomerase A: A8F97_22115; ribose 5-phosphate isomerase B: A8F97_14020.
6) D-Ribose 5-phosphate + D-Xylulose 5-phosphate <=> Sedoheptulose 7-phosphate + D-Glyceraldehyde 3-phosphate. Sedoheptulose 7-phosphate + D-Glyceraldehyde 3-phosphate <=> D-Ribose 5-phosphate + D-Xylulose 5-phosphate (R01641, EC 2.2.1.1). Catalysed by transketolase: A8F97_05445, A8F97_05450, A8F97_14030, A8F97_15080, A8F97_22005.
7) Sedoheptulose 7-phosphate + D-Glyceraldehyde 3-phosphate <=> D-Erythrose 4-phosphate + D-Fructose 6-phosphate (R08575, EC 2.2.1.2). Catalysed by transaldolase: A8F97_14025, A8F97_22200.
8) D-Erythrose 4-phosphate + D-Xylulose 5-phosphate <=> D-Fructose 6-phosphate + D-Glyceraldehyde 3-phosphate. D-Fructose 6-phosphate + D-Glyceraldehyde 3-phosphate <=> D-Erythrose 4-phosphate + D-Xylulose 5-phosphate (R01067, EC 2.2.1.1). Catalysed by transketolase: A8F97_05445, A8F97_05450, A8F97_14030, A8F97_15080, A8F97_22005.
9) D-Fructose 6-phosphate <=> alpha-D-Glucose 6-phosphate. alpha-D-Glucose 6-phosphate <=> D-Fructose 6-phosphate (R13199, EC 5.3.1.9). Catalysed by glucose-6-phosphate isomerase: A8F97_21770.
10) alpha-D-Glucose 6-phosphate <=> beta-D-Glucose 6-phosphate (R02739, EC 5.3.1.9). Catalysed by glucose-6-phosphate isomerase: A8F97_21770.

[Glycolysis (Embden-Meyerhof pathway), glucose => pyruvate (module M00001, complete in this genome)]
1) alpha-D-Glucose => alpha-D-Glucose 6-phosphate. ATP + alpha-D-Glucose <=> ADP + alpha-D-Glucose 6-phosphate (R01786, EC 2.7.1.2). Catalysed by glucokinase: A8F97_03415.
2) alpha-D-Glucose 6-phosphate <=> D-Fructose 6-phosphate. Reaction R13199 (A8F97_21770), as in step 9 of module M00004.
3) D-Fructose 6-phosphate => D-Fructose 1,6-bisphosphate. ATP + D-Fructose 6-phosphate <=> ADP + D-Fructose 1,6-bisphosphate (R00756, EC 2.7.1.11). Catalysed by 6-phosphofructokinase 1: A8F97_07370, A8F97_17680.
4) D-Fructose 1,6-bisphosphate <=> Glycerone phosphate + D-Glyceraldehyde 3-phosphate (R01068, EC 4.1.2.13). Catalysed by fructose-bisphosphate aldolase, class II: A8F97_16715, A8F97_16720, A8F97_22020.
5) Glycerone phosphate <=> D-Glyceraldehyde 3-phosphate. D-Glyceraldehyde 3-phosphate <=> Glycerone phosphate (R01015, EC 5.3.1.1). Catalysed by triosephosphate isomerase (TIM): A8F97_17570.
6) D-Glyceraldehyde 3-phosphate <=> 3-Phospho-D-glyceroyl phosphate. D-Glyceraldehyde 3-phosphate + Orthophosphate + NAD+ <=> 3-Phospho-D-glyceroyl phosphate + NADH + H+ (R01061, EC 1.2.1.12). Catalysed by glyceraldehyde 3-phosphate dehydrogenase (phosphorylating): A8F97_07325.
7) 3-Phospho-D-glyceroyl phosphate <=> 3-Phospho-D-glycerate. ATP + 3-Phospho-D-glycerate <=> ADP + 3-Phospho-D-glyceroyl phosphate (R01512, EC 2.7.2.3). Catalysed by phosphoglycerate kinase: A8F97_22015.
8) 3-Phospho-D-glycerate <=> 2-Phospho-D-glycerate. 2-Phospho-D-glycerate <=> 3-Phospho-D-glycerate (R01518, EC 5.4.2.11). Catalysed by 2,3-bisphosphoglycerate-dependent phosphoglycerate mutase: gpmA (A8F97_03320); 2,3-bisphosphoglycerate-dependent phosphoglycerate mutase: A8F97_22155.
9) 2-Phospho-D-glycerate <=> Phosphoenolpyruvate. 2-Phospho-D-glycerate <=> Phosphoenolpyruvate + H2O (R00658, EC 4.2.1.11). Catalysed by enolase 1/2/3: A8F97_00900.
10) Phosphoenolpyruvate => Pyruvate. ATP + Pyruvate <=> ADP + Phosphoenolpyruvate (R00200, EC 2.7.1.40). Catalysed by pyruvate kinase: A8F97_00535, A8F97_04910, A8F97_08295.

[Citrate cycle (TCA cycle, Krebs cycle) (module M00009, complete in this genome)]
1) Acetyl-CoA + Oxaloacetate <=> Citrate. Citrate + CoA <=> Acetyl-CoA + H2O + Oxaloacetate (R00351, EC 2.3.3.1). Catalysed by citrate synthase: A8F97_03155, A8F97_21060.
2) Citrate => Isocitrate. Citrate <=> cis-Aconitate + H2O (R01325, EC 4.2.1.3). Catalysed by aconitate hydratase: A8F97_05400; aconitate hydratase 2 / 2-methylisocitrate dehydratase: A8F97_22800. Then: Isocitrate <=> cis-Aconitate + H2O (R01900, EC 4.2.1.3). Catalysed by aconitate hydratase: A8F97_05400; aconitate hydratase 2 / 2-methylisocitrate dehydratase: A8F97_22800. Alternatively: Citrate <=> Isocitrate (R01324, EC 4.2.1.3). Catalysed by aconitate hydratase: A8F97_05400; aconitate hydratase 2 / 2-methylisocitrate dehydratase: A8F97_22800.
3) Isocitrate => 2-Oxoglutarate. Isocitrate + NADP+ <=> Oxalosuccinate + NADPH + H+ (R01899, EC 1.1.1.42). Catalysed by isocitrate dehydrogenase: A8F97_08090. Then: Oxalosuccinate <=> 2-Oxoglutarate + CO2 (R00268, EC 1.1.1.42). Catalysed by isocitrate dehydrogenase: A8F97_08090. Alternatively: Isocitrate + NADP+ <=> 2-Oxoglutarate + CO2 + NADPH + H+ (R00267, EC 1.1.1.42). Catalysed by isocitrate dehydrogenase: A8F97_08090.
4) 2-Oxoglutarate + Enzyme N6-(lipoyl)lysine => [Dihydrolipoyllysine-residue succinyltransferase] S-succinyldihydrolipoyllysine. 2-Oxoglutarate + Thiamin diphosphate <=> 3-Carboxy-1-hydroxypropyl-ThPP + CO2 (R00621, EC 1.2.4.2). Catalysed by 2-oxoglutarate dehydrogenase E1 component: A8F97_03180. Then: 3-Carboxy-1-hydroxypropyl-ThPP + Enzyme N6-(lipoyl)lysine <=> [Dihydrolipoyllysine-residue succinyltransferase] S-succinyldihydrolipoyllysine + Thiamin diphosphate (R03316, EC 1.2.4.2). Catalysed by 2-oxoglutarate dehydrogenase E1 component: A8F97_03180. Alternatively: 2-Oxoglutarate + Enzyme N6-(lipoyl)lysine <=> [Dihydrolipoyllysine-residue succinyltransferase] S-succinyldihydrolipoyllysine + CO2 (R01700, EC 1.2.4.2). Catalysed by 2-oxoglutarate dehydrogenase E1 component: A8F97_03180.
5) [Dihydrolipoyllysine-residue succinyltransferase] S-succinyldihydrolipoyllysine => Succinyl-CoA + Enzyme N6-(dihydrolipoyl)lysine. Succinyl-CoA + Enzyme N6-(dihydrolipoyl)lysine <=> CoA + [Dihydrolipoyllysine-residue succinyltransferase] S-succinyldihydrolipoyllysine (R02570, EC 2.3.1.61). Catalysed by 2-oxoglutarate dehydrogenase E2 component (dihydrolipoamide succinyltransferase): A8F97_03185.
6) Enzyme N6-(dihydrolipoyl)lysine => Enzyme N6-(lipoyl)lysine. Enzyme N6-(dihydrolipoyl)lysine + NAD+ <=> Enzyme N6-(lipoyl)lysine + NADH + H+ (R07618, EC 1.8.1.4). Catalysed by dihydrolipoyl dehydrogenase: A8F97_22735.
7) Succinyl-CoA <=> Succinate. ATP + Succinate + CoA <=> ADP + Orthophosphate + Succinyl-CoA (R00405, EC 6.2.1.5). Catalysed by succinyl-CoA synthetase alpha subunit: A8F97_03195; succinyl-CoA synthetase beta subunit: A8F97_03190.
8) Succinate <=> Fumarate. Quinone + Succinate <=> Hydroquinone + Fumarate (R02164, EC 1.3.5.1). Catalysed by succinate dehydrogenase flavoprotein subunit: A8F97_03170; succinate dehydrogenase iron-sulfur subunit: A8F97_03175; succinate dehydrogenase cytochrome b subunit: A8F97_03160; succinate dehydrogenase membrane anchor subunit: A8F97_03165; succinate dehydrogenase flavoprotein subunit: A8F97_21820; succinate dehydrogenase iron-sulfur subunit: A8F97_21815; succinate dehydrogenase subunit C: A8F97_21810; succinate dehydrogenase subunit D: A8F97_21805.
9) Fumarate <=> (S)-Malate. (S)-Malate <=> Fumarate + H2O (R01082, EC 4.2.1.2). Catalysed by fumarate hydratase, class I: A8F97_13820; fumarate hydratase, class II: A8F97_06925.
10) (S)-Malate => Oxaloacetate. (S)-Malate + NAD+ <=> Oxaloacetate + NADH + H+ (R00342, EC 1.1.1.37). Catalysed by malate dehydrogenase: A8F97_15020. Alternatively: (S)-Malate + Quinone <=> Oxaloacetate + Hydroquinone (R00361, EC 1.1.5.4). Catalysed by malate dehydrogenase (quinone): A8F97_11575.

[Glyoxylate cycle (module M00012, complete in this genome)]
1) Acetyl-CoA + Oxaloacetate <=> Citrate. Reaction R00351 (A8F97_03155, A8F97_21060), as in step 1 of module M00009.
2) Citrate => cis-Aconitate. Reaction R01325 (A8F97_05400, A8F97_22800), as in step 2 of module M00009.
3) cis-Aconitate => Isocitrate. Reaction R01900 (A8F97_05400, A8F97_22800), as in step 2 of module M00009.
4) Isocitrate => Glyoxylate. Isocitrate <=> Succinate + Glyoxylate (R00479, EC 4.1.3.1). Catalysed by isocitrate/methylisocitrate lyase: A8F97_21715.
5) Acetyl-CoA + Glyoxylate <=> (S)-Malate. (S)-Malate + CoA <=> Acetyl-CoA + H2O + Glyoxylate (R00472, EC 2.3.3.9). Catalysed by malate synthase: A8F97_21710.
6) (S)-Malate <=> Oxaloacetate. Reaction R00342 (A8F97_15020), as in step 10 of module M00009.

[Entner-Doudoroff pathway, glucose-6P => glyceraldehyde-3P + pyruvate (module M00008, complete in this genome)]
1) beta-D-Glucose 6-phosphate => D-Glucono-1,5-lactone 6-phosphate. Reaction R02736 (A8F97_08285), as in step 1 of module M00004.
2) D-Glucono-1,5-lactone 6-phosphate => 6-Phospho-D-gluconate. Reaction R02035 (A8F97_01220, A8F97_03440), as in step 2 of module M00004.
3) 6-Phospho-D-gluconate => 2-Dehydro-3-deoxy-6-phospho-D-gluconate. 6-Phospho-D-gluconate <=> 2-Dehydro-3-deoxy-6-phospho-D-gluconate + H2O (R02036, EC 4.2.1.12). Catalysed by phosphogluconate dehydratase: A8F97_04775.
4) 2-Dehydro-3-deoxy-6-phospho-D-gluconate <=> D-Glyceraldehyde 3-phosphate + Pyruvate (R05605, EC 4.1.2.14). Catalysed by 2-dehydro-3-deoxyphosphogluconate aldolase / (4S)-4-hydroxy-2-oxoglutarate aldolase: A8F97_08280.

[Glycine cleavage system (module M00621, complete in this genome)]
1) Glycine + Lipoylprotein <=> [Protein]-S8-aminomethyldihydrolipoyllysine + CO2 (R03425, EC 1.4.4.2). Catalysed by glycine cleavage system P protein (glycine dehydrogenase): A8F97_14740.
2) [Protein]-S8-aminomethyldihydrolipoyllysine + Tetrahydrofolate <=> Dihydrolipoylprotein + 5,10-Methylenetetrahydrofolate + Ammonia (R04125, EC 2.1.2.10). Catalysed by glycine cleavage system T protein (aminomethyltransferase): gcvT (A8F97_14750).
3) Dihydrolipoylprotein => Lipoylprotein. Dihydrolipoylprotein + NAD+ <=> Lipoylprotein + NADH + H+ (R03815, EC 1.8.1.4). Catalysed by dihydrolipoyl dehydrogenase: A8F97_22735.
4) From the substrate of step 2: Glycine + Tetrahydrofolate => Ammonia + 5,10-Methylenetetrahydrofolate. Glycine + Tetrahydrofolate + NAD+ <=> 5,10-Methylenetetrahydrofolate + Ammonia + CO2 + NADH + H+ (R01221, EC 1.4.1.27). Catalysed by glycine cleavage system P protein (glycine dehydrogenase): A8F97_14740; dihydrolipoyl dehydrogenase: A8F97_22735; glycine cleavage system T protein (aminomethyltransferase): gcvT; glycine cleavage system H protein: A8F97_14745.

[Serine biosynthesis, glycerate-3P => serine (module M00020, complete in this genome)]
1) 3-Phospho-D-glycerate => 3-Phosphonooxypyruvate. 3-Phospho-D-glycerate + NAD+ <=> 3-Phosphonooxypyruvate + NADH + H+ (R01513, EC 1.1.1.95). Catalysed by D-3-phosphoglycerate dehydrogenase / 2-oxoglutarate reductase: A8F97_22120.
2) 3-Phosphonooxypyruvate => O-Phospho-L-serine. O-Phospho-L-serine + 2-Oxoglutarate <=> 3-Phosphonooxypyruvate + L-Glutamate (R04173, EC 2.6.1.52). Catalysed by phosphoserine aminotransferase: A8F97_08845.
3) O-Phospho-L-serine => L-Serine. O-Phospho-L-serine + H2O <=> L-Serine + Orthophosphate (R00582, EC 3.1.3.3). Catalysed by phosphoserine phosphatase: A8F97_15640.

[Pyruvate oxidation, pyruvate => acetyl-CoA (module M00307, complete in this genome)]
1) Pyruvate + Thiamin diphosphate => 2-(alpha-Hydroxyethyl)thiamine diphosphate. Pyruvate + Thiamin diphosphate <=> 2-(alpha-Hydroxyethyl)thiamine diphosphate + CO2 (R00014, EC 1.2.4.1). Catalysed by pyruvate dehydrogenase E1 component: A8F97_22725.
2) 2-(alpha-Hydroxyethyl)thiamine diphosphate + Enzyme N6-(lipoyl)lysine <=> [Dihydrolipoyllysine-residue acetyltransferase] S-acetyldihydrolipoyllysine + Thiamin diphosphate (R03270, EC 1.2.4.1). Catalysed by pyruvate dehydrogenase E1 component: A8F97_22725.
3) [Dihydrolipoyllysine-residue acetyltransferase] S-acetyldihydrolipoyllysine => Acetyl-CoA + Enzyme N6-(dihydrolipoyl)lysine. Acetyl-CoA + Enzyme N6-(dihydrolipoyl)lysine <=> CoA + [Dihydrolipoyllysine-residue acetyltransferase] S-acetyldihydrolipoyllysine (R02569, EC 2.3.1.12). Catalysed by pyruvate dehydrogenase E2 component (dihydrolipoyllysine-residue acetyltransferase): aceF (A8F97_22730).
Alternative to steps 1-3: Pyruvate => Acetyl-CoA. Pyruvate + CoA + NAD+ <=> Acetyl-CoA + CO2 + NADH + H+ (R00209, EC 1.2.1.104). Catalysed by pyruvate dehydrogenase E1 component: A8F97_22725; dihydrolipoyl dehydrogenase: A8F97_22735; pyruvate dehydrogenase E2 component (dihydrolipoyllysine-residue acetyltransferase): aceF. Alternatively: 2 Reduced ferredoxin + Acetyl-CoA + CO2 + 2 H+ <=> 2 Oxidized ferredoxin + Pyruvate + CoA (R01196, EC 1.2.7.1). Catalysed by pyruvate-ferredoxin/flavodoxin oxidoreductase: A8F97_14260. Alternatively: Pyruvate + CoA + Oxidized flavodoxin <=> Acetyl-CoA + CO2 + Reduced flavodoxin (R10866, EC 1.2.8.1). Catalysed by pyruvate-ferredoxin/flavodoxin oxidoreductase: A8F97_14260.
4) Enzyme N6-(dihydrolipoyl)lysine => Enzyme N6-(lipoyl)lysine. Reaction R07618 (A8F97_22735), as in step 6 of module M00009.

[Cysteine biosynthesis, serine => cysteine (module M00021, complete in this genome)]
1) L-Serine => O-Acetyl-L-serine. L-Serine + Acetyl-CoA <=> O-Acetyl-L-serine + CoA (R00586, EC 2.3.1.30). Catalysed by serine O-acetyltransferase: A8F97_19640.
2) O-Acetyl-L-serine + Hydrogen sulfide => L-Cysteine. O-Acetyl-L-serine + Hydrogen sulfide <=> L-Cysteine + Acetate (R00897, EC 2.5.1.47). Catalysed by cysteine synthase: A8F97_02370, A8F97_13870.

[Phosphate acetyltransferase-acetate kinase pathway, acetyl-CoA => acetate (module M00579, complete in this genome)]
1) Acetyl-CoA <=> Acetyl phosphate. Acetyl-CoA + Orthophosphate <=> CoA + Acetyl phosphate (R00230, EC 2.3.1.8). Catalysed by phosphate acetyltransferase: A8F97_11345; putative phosphotransacetylase: A8F97_20975.
2) Acetyl phosphate <=> Acetate. ATP + Acetate <=> ADP + Acetyl phosphate (R00315, EC 2.7.2.1). Catalysed by acetate kinase: A8F97_11340.

[Reductive pentose phosphate cycle (Calvin cycle) (module M00165, partly present)]
1) CO2 + D-Ribulose 1,5-bisphosphate => 3-Phospho-D-glycerate. Reaction R00024. No gene is listed for this step.
2) 3-Phospho-D-glycerate <=> 3-Phospho-D-glyceroyl phosphate. Reaction R01512 (A8F97_22015), as in step 7 of module M00001.
3) 3-Phospho-D-glyceroyl phosphate <=> D-Glyceraldehyde 3-phosphate. Reaction R01061 (A8F97_07325), as in step 6 of module M00001.
4) D-Glyceraldehyde 3-phosphate <=> Glycerone phosphate. Reaction R01015 (A8F97_17570), as in step 5 of module M00001.
5) D-Glyceraldehyde 3-phosphate + Glycerone phosphate <=> D-Fructose 1,6-bisphosphate. Reaction R01068 (A8F97_16715, A8F97_16720, A8F97_22020), as in step 4 of module M00001.
6) D-Fructose 1,6-bisphosphate => D-Fructose 6-phosphate. D-Fructose 1,6-bisphosphate + H2O <=> D-Fructose 6-phosphate + Orthophosphate (R00762, EC 3.1.3.11). Catalysed by fructose-1,6-bisphosphatase II: A8F97_17550; fructose-1,6-bisphosphatase I: A8F97_21950.
7) D-Fructose 6-phosphate + D-Glyceraldehyde 3-phosphate <=> D-Erythrose 4-phosphate + D-Xylulose 5-phosphate. Reaction R01067 (A8F97_05445, A8F97_05450, A8F97_14030, A8F97_15080, A8F97_22005), as in step 8 of module M00004.
8) D-Erythrose 4-phosphate + Glycerone phosphate => Sedoheptulose 1,7-bisphosphate. Sedoheptulose 1,7-bisphosphate <=> Glycerone phosphate + D-Erythrose 4-phosphate (R01829, EC 4.1.2.13). Catalysed by fructose-bisphosphate aldolase, class II: A8F97_16715, A8F97_16720, A8F97_22020.
9) From the product of step 7: D-Erythrose 4-phosphate + D-Fructose 6-phosphate <=> Sedoheptulose 7-phosphate + D-Glyceraldehyde 3-phosphate. Reaction R08575 (A8F97_14025, A8F97_22200), as in step 7 of module M00004.
10) From the product of step 8: Sedoheptulose 1,7-bisphosphate => Sedoheptulose 7-phosphate. Reaction R01845. No gene is listed for this step.
11) Sedoheptulose 7-phosphate + D-Glyceraldehyde 3-phosphate <=> D-Ribose 5-phosphate + D-Xylulose 5-phosphate. Reaction R01641 (A8F97_05445, A8F97_05450, A8F97_14030, A8F97_15080, A8F97_22005), as in step 6 of module M00004.
12) D-Ribose 5-phosphate <=> D-Ribulose 5-phosphate. Reaction R01056 (A8F97_22115, A8F97_14020), as in step 5 of module M00004.
13) From the product of step 11: D-Xylulose 5-phosphate <=> D-Ribulose 5-phosphate. Reaction R01529 (A8F97_21195), as in step 4 of module M00004.
14) D-Ribulose 5-phosphate => D-Ribulose 1,5-bisphosphate. ATP + D-Ribulose 5-phosphate <=> ADP + D-Ribulose 1,5-bisphosphate (R01523, EC 2.7.1.19). Catalysed by phosphoribulokinase: A8F97_21340.

[Reductive citrate cycle (Arnon-Buchanan cycle) (module M00173, partly present)]
1) Acetyl-CoA <=> Pyruvate. Reaction R01196 (A8F97_14260), as in the alternative to steps 1-3 of module M00307. Alternatively: Reaction R10866 (A8F97_14260), as in the alternative to steps 1-3 of module M00307.
2) Pyruvate => Phosphoenolpyruvate. ATP + Pyruvate + H2O <=> AMP + Phosphoenolpyruvate + Orthophosphate (R00199, EC 2.7.9.2). Catalysed by pyruvate, water dikinase: A8F97_04835.
3) Phosphoenolpyruvate => Oxaloacetate. Orthophosphate + Oxaloacetate <=> H2O + Phosphoenolpyruvate + CO2 (R00345, EC 4.1.1.31). Catalysed by phosphoenolpyruvate carboxylase: A8F97_19700.
4) Oxaloacetate <=> (S)-Malate. Reaction R00342 (A8F97_15020), as in step 10 of module M00009.
5) (S)-Malate <=> Fumarate. Reaction R01082 (A8F97_13820, A8F97_06925), as in step 9 of module M00009.
6) Fumarate <=> Succinate. Reaction R02164 (A8F97_03170, A8F97_03175, A8F97_03160, A8F97_03165, A8F97_21820, A8F97_21815, A8F97_21810, A8F97_21805), as in step 8 of module M00009.
7) Succinate <=> Succinyl-CoA. Reaction R00405 (A8F97_03195, A8F97_03190), as in step 7 of module M00009.
8) Succinyl-CoA <=> 2-Oxoglutarate. Reaction R01197. No gene is listed for this step.
9) 2-Oxoglutarate <=> Isocitrate. Reaction R00267 (A8F97_08090), as in step 3 of module M00009.
10) Isocitrate => cis-Aconitate. Reaction R01900 (A8F97_05400, A8F97_22800), as in step 2 of module M00009.
11) cis-Aconitate => Citrate. Reaction R01325 (A8F97_05400, A8F97_22800), as in step 2 of module M00009.
12) Citrate => (3S)-Citryl-CoA. Reaction R01322. No gene is listed for this step.
13) (3S)-Citryl-CoA => Oxaloacetate + Acetyl-CoA. Reaction R00354. No gene is listed for this step.

[Formaldehyde assimilation, serine pathway (module M00346, partly present)]
1) Glycine => L-Serine. 5,10-Methylenetetrahydrofolate + Glycine + H2O <=> Tetrahydrofolate + L-Serine (R00945, EC 2.1.2.1). Catalysed by glycine hydroxymethyltransferase: A8F97_12700, glyA (A8F97_21405).
2) L-Serine => Hydroxypyruvate. Reaction R00588. No gene is listed for this step.
3) Hydroxypyruvate => D-Glycerate. D-Glycerate + NAD+ <=> Hydroxypyruvate + NADH + H+ (R01388, EC 1.1.1.29). Catalysed by glycerate dehydrogenase: A8F97_09185.
4) D-Glycerate => 2-Phospho-D-glycerate. Reaction R08572. No gene is listed for this step.
5) 2-Phospho-D-glycerate <=> Phosphoenolpyruvate. Reaction R00658 (A8F97_00900), as in step 9 of module M00001.
6) Phosphoenolpyruvate => Oxaloacetate. Reaction R00345 (A8F97_19700), as in step 3 of module M00173.
7) Oxaloacetate <=> (S)-Malate. Reaction R00342 (A8F97_15020), as in step 10 of module M00009.
8) (S)-Malate => L-Malyl-CoA. Reaction R01256. No gene is listed for this step.
9) L-Malyl-CoA <=> Glyoxylate. Reaction R00473. No gene is listed for this step.
10) Glyoxylate => Glycine. Reaction R00588. No gene is listed for this step.

[Further reactions]
Acetyl-CoA => Malonyl-CoA. ATP + Acetyl-CoA + HCO3- <=> ADP + Orthophosphate + Malonyl-CoA (R00742, EC 6.4.1.2). Catalysed by acetyl-CoA carboxylase, biotin carboxylase subunit: A8F97_17090; acetyl-CoA carboxylase carboxyl transferase subunit alpha: A8F97_01940; acetyl-CoA carboxylase carboxyl transferase subunit beta: A8F97_11425; acetyl-CoA carboxylase biotin carboxyl carrier protein: A8F97_17085.
3-Hydroxypropionyl-CoA => Propenoyl-CoA. 3-Hydroxypropionyl-CoA <=> Propenoyl-CoA + H2O (R03045, EC 4.2.1.17). Catalysed by 3-hydroxyacyl-CoA dehydrogenase / enoyl-CoA hydratase / 3-hydroxybutyryl-CoA epimerase: A8F97_11545; 3-hydroxyacyl-CoA dehydrogenase / enoyl-CoA hydratase / 3-hydroxybutyryl-CoA epimerase / enoyl-CoA isomerase: A8F97_20280.
Crotonoyl-CoA <=> (S)-3-Hydroxybutanoyl-CoA. (S)-3-Hydroxybutanoyl-CoA <=> Crotonoyl-CoA + H2O (R03026, EC 4.2.1.17). Catalysed by 3-hydroxyacyl-CoA dehydrogenase / enoyl-CoA hydratase / 3-hydroxybutyryl-CoA epimerase: A8F97_11545; 3-hydroxyacyl-CoA dehydrogenase / enoyl-CoA hydratase / 3-hydroxybutyryl-CoA epimerase / enoyl-CoA isomerase: A8F97_20280.
(S)-3-Hydroxybutanoyl-CoA <=> Acetoacetyl-CoA. (S)-3-Hydroxybutanoyl-CoA + NAD+ <=> Acetoacetyl-CoA + NADH + H+ (R01975, EC 1.1.1.35). Catalysed by 3-hydroxyacyl-CoA dehydrogenase / enoyl-CoA hydratase / 3-hydroxybutyryl-CoA epimerase: A8F97_11545; 3-hydroxyacyl-CoA dehydrogenase / enoyl-CoA hydratase / 3-hydroxybutyryl-CoA epimerase / enoyl-CoA isomerase: A8F97_20280.
Acetoacetyl-CoA <=> Acetyl-CoA. 2 Acetyl-CoA <=> CoA + Acetoacetyl-CoA (R00238, EC 2.3.1.9). Catalysed by acetyl-CoA C-acetyltransferase: A8F97_02795.
(S)-Malate <=> Pyruvate. (S)-Malate + NAD+ <=> Pyruvate + CO2 + NADH + H+ (R00214, EC 1.1.1.38). Catalysed by malate dehydrogenase (oxaloacetate-decarboxylating): A8F97_03815.
Acetate => Acetyl-CoA. ATP + Acetate + CoA <=> AMP + Diphosphate + Acetyl-CoA (R00235, EC 6.2.1.1). Catalysed by acetyl-CoA synthetase: A8F97_14355.
CO2 => Formate. CO2 + Hydrogen <=> Formate (R12754, EC 1.17.98.5). Catalysed by formate dehydrogenase (hydrogenase) / hydrogen-dependent carbon dioxide reductase: A8F97_09870.
10-Formyltetrahydrofolate => 5,10-Methenyltetrahydrofolate. 5,10-Methenyltetrahydrofolate + H2O <=> 10-Formyltetrahydrofolate + H+ (R01655, EC 3.5.4.9). Catalysed by methylenetetrahydrofolate dehydrogenase (NADP+) / methenyltetrahydrofolate cyclohydrolase: A8F97_12140.
5,10-Methenyltetrahydrofolate => 5,10-Methylenetetrahydrofolate. 5,10-Methylenetetrahydrofolate + NADP+ <=> 5,10-Methenyltetrahydrofolate + NADPH (R01220, EC 1.5.1.5). Catalysed by methylenetetrahydrofolate dehydrogenase (NADP+) / methenyltetrahydrofolate cyclohydrolase: A8F97_12140.
5,10-Methylenetetrahydrofolate => 5-Methyltetrahydrofolate. 5-Methyltetrahydrofolate + NAD+ <=> 5,10-Methylenetetrahydrofolate + NADH + H+ (R07168, EC 1.5.1.54). Catalysed by methylenetetrahydrofolate reductase (NADH): A8F97_17460.
3-Oxopropanoate => Acetyl-CoA. 3-Oxopropanoate + CoA + NAD+ <=> Acetyl-CoA + CO2 + NADH + H+ (R00705, EC 1.2.1.18, 1.2.1.27). Catalysed by malonate-semialdehyde dehydrogenase (acetylating) / methylmalonate-semialdehyde dehydrogenase: A8F97_03655.
3-Oxopropanoate => Acetyl-CoA. 3-Oxopropanoate + CoA + NADP+ <=> Acetyl-CoA + CO2 + NADPH + H+ (R00706, EC 1.2.1.18). Catalysed by malonate-semialdehyde dehydrogenase (acetylating) / methylmalonate-semialdehyde dehydrogenase: A8F97_03655.
2-Dehydro-3-deoxy-D-gluconate => 2-Dehydro-3-deoxy-6-phospho-D-gluconate. ATP + 2-Dehydro-3-deoxy-D-gluconate <=> ADP + 2-Dehydro-3-deoxy-6-phospho-D-gluconate (R01541, EC 2.7.1.45). Catalysed by 2-dehydro-3-deoxygluconokinase: A8F97_17955.
Oxaloacetate => Phosphoenolpyruvate. ATP + Oxaloacetate <=> ADP + Phosphoenolpyruvate + CO2 (R00341, EC 4.1.1.49). Catalysed by phosphoenolpyruvate carboxykinase (ATP): A8F97_21115.
(S)-Malate <=> Pyruvate + CO2. (S)-Malate + NADP+ <=> Pyruvate + CO2 + NADPH + H+ (R00216, EC 1.1.1.40). Catalysed by malate dehydrogenase (oxaloacetate-decarboxylating)(NADP+): A8F97_13985.
D-Ribose 5-phosphate <=> 5-Phospho-alpha-D-ribose 1-diphosphate. ATP + D-Ribose 5-phosphate <=> AMP + 5-Phospho-alpha-D-ribose 1-diphosphate (R01049, EC 2.7.6.1). Catalysed by ribose-phosphate pyrophosphokinase: A8F97_06580.
(Z)-But-2-ene-1,2,3-tricarboxylate <=> (2S,3R)-3-Hydroxybutane-1,2,3-tricarboxylate. (2S,3R)-3-Hydroxybutane-1,2,3-tricarboxylate <=> (Z)-But-2-ene-1,2,3-tricarboxylate + H2O (R04425, EC 4.2.1.99). Catalysed by aconitate hydratase 2 / 2-methylisocitrate dehydratase: A8F97_22800.
2-Oxoglutarate => Succinyl-CoA. 2-Oxoglutarate + CoA + NAD+ <=> Succinyl-CoA + CO2 + NADH + H+ (R08549, EC 1.2.1.105). Catalysed by 2-oxoglutarate dehydrogenase E1 component: A8F97_03180; dihydrolipoyl dehydrogenase: A8F97_22735; 2-oxoglutarate dehydrogenase E2 component (dihydrolipoamide succinyltransferase): A8F97_03185.
alpha-D-Glucose 6-phosphate <=> beta-D-Fructose 6-phosphate (R02740, EC 5.3.1.9). Catalysed by glucose-6-phosphate isomerase: A8F97_21770.
L-Serine => Ammonia + Pyruvate. L-Serine <=> Pyruvate + Ammonia (R00220, EC 4.3.1.17, 4.3.1.19). Catalysed by L-serine dehydratase: A8F97_07510; threonine dehydratase: A8F97_09615, A8F97_20395.
D-Gluconic acid => 6-Phospho-D-gluconate. ATP + D-Gluconic acid <=> ADP + 6-Phospho-D-gluconate (R01737, EC 2.7.1.12). Catalysed by gluconokinase: idnK (A8F97_04785).
Formaldehyde => Formate. S-Formylglutathione + H2O <=> Formate + Glutathione (R00527, EC 3.1.2.12). Catalysed by S-formylglutathione hydrolase: A8F97_09155.
Formaldehyde => Formate. S-(Hydroxymethyl)glutathione + NAD+ <=> S-Formylglutathione + NADH + H+ (R06983, EC 1.1.1.284). Catalysed by S-(hydroxymethyl)glutathione dehydrogenase / alcohol dehydrogenase: A8F97_09150.
D-Glucono-1,5-lactone => D-Gluconic acid. D-Glucono-1,5-lactone + H2O <=> D-Gluconic acid (R01519, EC 3.1.1.17). Catalysed by gluconolactonase: A8F97_22065.

[Modules complete in this genome]
Serine biosynthesis, glycerate-3P => serine (M00020)
Cysteine biosynthesis, serine => cysteine (M00021)
Citrate cycle, first carbon oxidation, oxaloacetate => 2-oxoglutarate (M00010)
Citrate cycle, second carbon oxidation, 2-oxoglutarate => oxaloacetate (M00011)
Glyoxylate cycle (M00012)
Glycolysis, core module involving three-carbon compounds (M00002)
Pentose phosphate pathway (Pentose phosphate cycle) (M00004)
PRPP biosynthesis, ribose-5P => PRPP (M00005)
Pentose phosphate pathway, oxidative phase, glucose-6P => ribulose-5P (M00006)
Glycolysis (Embden-Meyerhof pathway), glucose => pyruvate (M00001)
Pentose phosphate pathway, non-oxidative phase, fructose-6P => ribose-5P (M00007)
Entner-Doudoroff pathway, glucose-6P => glyceraldehyde-3P + pyruvate (M00008)
Citrate cycle (TCA cycle, Krebs cycle) (M00009)
Glycine cleavage system (M00621)
Phosphate acetyltransferase-acetate kinase pathway, acetyl-CoA => acetate (M00579)
CAM (Crassulacean acid metabolism), dark (M00168)
Pyruvate oxidation, pyruvate => acetyl-CoA (M00307)
